Pyrimidine metabolism in an organism or community that the file does not name
Subsystem of MYb174 (Mvgnu/glyclact), a genome-scale metabolic model of an organism or community that the file does not name. It holds 4 reactions and 3 genes.
The model file names no subsystems; reactions are grouped by the subsystem or pathway that their identifiers have in BiGG, VMH, KEGG or MetaCyc, so a group may be only a fragment of its pathway.

1. Beta-ureidopropionase (BUPN), EC 3.5.1.6
   N-Carbamoyl-beta-alanine + H2O + 2 H+ -> Beta-Alanine + CO2 + Ammonium  (cytosol)
   Genes: ELFHFFJB_02831
   Rhea 11184, 11185; KEGG R00905; MetaNetX MNXR96347

2. DCMP deaminase (DCMPDA), EC 3.5.4.12
   DCMP + H2O + H+ -> DUMP + Ammonium  (cytosol)
   Genes: ELFHFFJB_03294
   Rhea 22924, 22925; KEGG R01663; MetaNetX MNXR97185

3. DCTP deaminase (DCTPD2), EC 3.5.4.13
   CTP + H2O + H+ -> Ammonium + UTP  (cytosol)
   Rhea 30335, 30336; KEGG R00568; MetaNetX MNXR97202

4. Nucleoside-triphosphatase (UTP) (NTP7), EC 3.1.3.2, 3.6.1.15, 3.6.1.39, 3.6.1.5
   H2O + UTP -> H+ + Phosphate + UDP  (cytosol)
   Genes: ELFHFFJB_03284
   KEGG R00159; MetaNetX MNXR101933